C_beijerinckii_791 (DriesClose/Validation-PaRMMoSaHN): ketolysis
Organism: an organism or community that the file does not name
3 reactions and 3 genes.

- 2 Acetyl-CoA ⇌ CoA + Acetoacetyl-CoA in the cytosol. Acetyl-CoA:acetyl-CoA C-acetyltransferase (EC 2.3.1.16, 2.3.1.9), encoded by HFBJIN_02335 or HFBJIN_18645.
- Acetyl-CoA + Butyryl-CoA ⇌ CoA + 3-Oxohexanoyl-CoA in the cytosol. butanoyl-CoA:acetyl-CoA C-butanoyltransferase (EC 2.3.1.9, 2.3.1.16), encoded by HFBJIN_02335 or HFBJIN_18645.
- NAD + (R)-3-Hydroxybutanoate ⇌ H+ + NADH + Acetoacetate in the cytosol. (R)-3-Hydroxybutanoate:NAD+ oxidoreductase (EC 1.1.1.30), encoded by HFBJIN_05825.